P1_B7 (Mvgnu/glyclact): Cysteine Metabolism
Organism: an organism or community that the file does not name
16 reactions and 33 genes.
The model file names no subsystems; reactions are grouped by the subsystem or pathway that their identifiers have in BiGG, VMH, KEGG or MetaCyc, so a group may be only a fragment of its pathway.

reaction | equation | compartment | EC | gene rule | PMID
AMPTASECG: Alanyl aminopeptidase (cys-gly) | Cys Gly + H2O -> L-Cysteine + Glycine | cytosol | 3.4.11.1, 3.4.11.2, 3.4.11.23, 3.4.13.-, 3.4.13.18 | OAECIDCC_00811 or OAECIDCC_01435 or OAECIDCC_02293 or OAECIDCC_02300 or OAECIDCC_02898 or OAECIDCC_03719 or OAECIDCC_03897 | -
CYSDS: Cysteine Desulfhydrase | L-Cysteine + H2O -> Hydrogen sulfide + Ammonium + Pyruvate | cytosol | 4.4.1.1, 4.4.1.28, 4.4.1.8 | OAECIDCC_00599 or OAECIDCC_02681 or OAECIDCC_03617 | -
CYSS: Cysteine synthase | O-Acetyl-L-serine + Hydrogen sulfide -> Acetate + L-Cysteine + H+ | cytosol | 2.5.1.47, 2.5.1.65 | OAECIDCC_02208 or OAECIDCC_02389 or OAECIDCC_04698 | -
CYSDSF: Cysteine desulfurase | L-Cysteine <-> L-Alanine + Sulfur | cytosol | - | OAECIDCC_02293 | -
CYSTA: Cysteine transaminase | 2-Oxoglutarate + L-Cysteine -> L-Glutamate + Mercaptopyruvate | cytosol | 2.6.1.1, 2.6.1.3 | OAECIDCC_02894 | -
MCPST: 3-mercaptopyruvate sulfurtransferase | Hydrogen cyanide + Mercaptopyruvate -> H+ + Pyruvate + Thiocyanate | cytosol | 2.8.1.2 | OAECIDCC_02305 | -
CYSDDS: D-cysteine desulfhydrase | D-Cysteine + H2O -> Hydrogen sulfide + Ammonium + Pyruvate | cytosol | 4.4.1.15 | OAECIDCC_00119 | -
SADT2: Sulfate adenyltransferase | ATP + GTP + H2O + Sulfate -> Adenosine 5'-phosphosulfate + GDP + Phosphate + Diphosphate | cytosol | 2.7.7.4 | OAECIDCC_02778 or (OAECIDCC_02778 and OAECIDCC_02779) | -
ADSK: Adenylyl-sulfate kinase | Adenosine 5'-phosphosulfate + ATP -> ADP + H+ + 3'-Phosphoadenylyl sulfate | cytosol | 2.7.1.25 | OAECIDCC_02780 | -
PAPSR: Phosphoadenylyl-sulfate reductase (thioredoxin) | 3'-Phosphoadenylyl sulfate + Reduced thioredoxin -> 2 H+ + Adenosine 3',5'-bisphosphate + Sulfite + Oxidized thioredoxin | cytosol | 1.8.4.8 | OAECIDCC_01909 or OAECIDCC_02965 or OAECIDCC_03503 or (OAECIDCC_02235 and OAECIDCC_02776) or (OAECIDCC_02776 and OAECIDCC_04146) | -
BPNT: 3',5'-bisphosphate nucleotidase | H2O + Adenosine 3',5'-bisphosphate -> AMP + Phosphate | cytosol | 3.1.3.7, 3.1.3.97 | OAECIDCC_03972 | -
SULR: Sulfite reductase (NADPH2) | 5 H+ + 3 NADPH + Sulfite -> 3 H2O + Hydrogen sulfide + 3 NADP+ | cytosol | 1.8.1.2 | OAECIDCC_02774 and OAECIDCC_02775 | -
PAPSR2: Phosphoadenylyl-sulfate reductase (glutaredoxin) | Glutaredoxin (reduced) + 3'-Phosphoadenylyl sulfate -> Glutaredoxin (oxidized) + 2 H+ + Adenosine 3',5'-bisphosphate + Sulfite | cytosol | 1.8.4.8 | OAECIDCC_01875 or OAECIDCC_02776 or OAECIDCC_03174 or OAECIDCC_03660 or (OAECIDCC_00663 and OAECIDCC_02776) or (OAECIDCC_01875 and OAECIDCC_02776) or (OAECIDCC_02776 and OAECIDCC_03174) | -
SERAT: Serine O-acetyltransferase | Acetyl-CoA + L-Serine <-> O-Acetyl-L-serine + CoA | cytosol | 2.3.1.30 | OAECIDCC_00660 | -
SLCYSS: O-acetyl-L-serine sulfhydrylase | O-Acetyl-L-serine + Thiosulfate -> Acetate + S-Sulfo-L-cysteine | cytosol | 2.5.1.47 | OAECIDCC_02389 | -
SCYSSL: S-sulfo-L-cysteine sulfite lyase | 2 Reduced glutathione + S-Sulfo-L-cysteine -> L-Cysteine + Oxidized glutathione + H+ + Sulfite | cytosol | - | - | -

Genes: OAECIDCC_02780, OAECIDCC_00811, OAECIDCC_01435, OAECIDCC_02293, OAECIDCC_02300, OAECIDCC_02898, OAECIDCC_03719, OAECIDCC_03897, OAECIDCC_03972, OAECIDCC_00119, OAECIDCC_00599, OAECIDCC_02681, OAECIDCC_03617, OAECIDCC_02208, OAECIDCC_02389, OAECIDCC_04698, OAECIDCC_02894, OAECIDCC_02305, OAECIDCC_01909, OAECIDCC_02965, OAECIDCC_03503, OAECIDCC_02235, OAECIDCC_02776, OAECIDCC_04146, OAECIDCC_01875, OAECIDCC_03174, OAECIDCC_03660, OAECIDCC_00663, OAECIDCC_02778, OAECIDCC_02779, OAECIDCC_00660, OAECIDCC_02774, OAECIDCC_02775